Phenylalanine metabolism in Chlamydia trachomatis E/SotonE4
Subsystem of Path2Models BMID000000142812, a genome-scale metabolic model of Chlamydia trachomatis E/SotonE4. It holds 1 reaction and 1 gene.
The model assigns no subsystems; reactions are grouped by the KEGG pathway of their KEGG reaction, so a group may be only a fragment of its pathway. Arrows are two-way because the pipeline did not curate directions.

- 2-oxoglutarate + L-phenylalanine ⇌ keto-phenylpyruvate + L-glutamate in the intracellular. L-Phenylalanine:2-oxoglutarate aminotransferase (EC 2.6.1.1, 2.6.1.24, 2.6.1.42, 2.6.1.5, 2.6.1.57, 2.6.1.58, 2.6.1.60, 2.6.1.7, 2.6.1.9), encoded by MetaCyc_GJU4_672_MONOMER.